# Cardiolipin Biosynthesis CL(13:0/i-13:0/16:0/a-21:0) (SMP0197044)

Organism: Homo sapiens
Category: Metabolite Pathway / Metabolic

## Reactions among these elements
1. Dihydroxyacetone phosphate + NADH => Glycerol 3-phosphate + NAD; catalysed by Glycerol-3-phosphate dehydrogenase [NAD(+)], cytoplasmic (GPD1)

## Proteins
Glycerol-3-phosphate dehydrogenase [NAD(+)], cytoplasmic (GPD1, P21695); 1-Acyl-sn-glycerol-3-phosphate acyltransferase epsilon (AGPAT5, Q9NUQ2); Phosphatidate cytidylyltransferase 2 (CDS2, O95674); CDP-diacylglycerol--glycerol-3-phosphate 3-phosphatidyltransferase, mitochondrial (PGS1, Q32NB8); Phosphatidylglycerophosphatase and protein-tyrosine phosphatase 1 (PTPMT1, Q8WUK0); Cardiolipin synthase (CRLS1, Q9UJA2); Glycerol-3-phosphate acyltransferase

## Genes in the diagram
GPAM

## Metabolites
Coenzyme A; Cytidine monophosphate; Cytidine triphosphate; Dihydroxyacetone phosphate; Glycerol 3-phosphate; Hydrogen Ion; Isotridecanoyl-CoA; NAD; NADH; PG(16:0/16:0); Phosphate; Pyrophosphate; Tridecanoyl-CoA; Water

## Summary
Cardiolipin (CL) is an important component of the inner mitochondrial membrane where it constitutes about 20% of the total lipid composition. It is essential for the optimal function of numerous enzymes that are involved in mitochondrial energy metabolism (Wikipedia). Cardiolipin biosynthesis occurs mainly in the mitochondria, but there also exists an alternative synthesis route for CDP-diacylglycerol that takes place in the endoplasmic reticulum. This second route may supplement this pathway. All membrane-localized enzymes are coloured dark green in the image. First, dihydroxyacetone phosphate (or glycerone phosphate) from glycolysis is used by the cytosolic enzyme glycerol-3-phosphate dehydrogenase [NAD(+)] to synthesize sn-glycerol 3-phosphate. Second, the mitochondrial outer membrane enzyme glycerol-3-phosphate acyltransferase esterifies an acyl-group to the sn-1 position of sn-glycerol 3-phosphate to form 1-acyl-sn-glycerol 3-phosphate (lysophosphatidic acid or LPA). Third, the enzyme 1-acyl-sn-glycerol-3-phosphate acyltransferase converts LPA into phosphatidic acid (PA or 1,2-diacyl-sn-glycerol 3-phosphate) by esterifying an acyl-group to the sn-2 position of the glycerol backbone. PA is then transferred to the inner mitochondrial membrane to continue cardiolipin synthesis. Fourth, magnesium-dependent phosphatidate cytidylyltransferase catalyzes the conversion of PA into CDP-diacylglycerol. Fifth, CDP-diacylglycerol--glycerol-3-phosphate 3-phosphatidyltransferase synthesizes phosphatidylglycerophosphate (PGP). Sixth, phosphatidylglycerophosphatase and protein-tyrosine phosphatase dephosphorylates PGP to form phosphatidylglycerol (PG). Last, cardiolipin synthase catalyzes the synthesis of cardiolipin by transferring a phosphatidyl group from a second CDP-diacylglycerol to PG. It requires a divalent metal cation cofactor.

## References
PMID 16678169, PMID 21173190, PMID 22409430, PMID 18238778, PMID 24549054, PMID 7772607, PMID 14702039, PMID 17974005